One subsystem of bsubtilis (hollowjellyfish0405/GEM-Analysis-gapseq-AlphaGEM-Zebrafish), a genome-scale metabolic model of an organism or community that the file does not name: 4 reactions and 3 genes.

1. 2-amino-4-hydroxy-6-(D-erythro-1,2,3-trihydroxypropyl)-7,8-dihydropteridine glycolaldehyde-lyase, EC 4.1.2.25
   Dihydroneopterin -> Glycolaldehyde + 6-hydroxymethyl dihydropterin  (cytosol)
   Genes: sp_P28823_P28823

2. ATP:2-amino-4-hydroxy-6-hydroxymethyl-7,8-dihydropteridine 6'-pyrophosphotransferase, EC 2.7.6.3
   ATP + 6-hydroxymethyl dihydropterin -> H+ + AMP + 2-Amino-4-hydroxy-6-hydroxymethyl-7-8-dihydropteridinediphosphate  (cytosol)
   Genes: sp_P29252_P29252

3. 2-amino-4-hydroxy-6-hydroxymethyldihydropteridine diphosphokinase, EC 2.7.6.3
   ATP + 2-amino-6-[1-hydroxyethyl]-7-methyl-7,8-dihydropterin -> 2 H+ + AMP + [1-(2-amino-7-methyl-4-oxo-7,8-dihydro-3H-pteridin-6-yl)]ethyl diphosphate  (cytosol)
   Genes: sp_P29252_P29252

4. 7,8-dihydropterin-6-yl-methyl-4-(?-D-ribofuranosyl)aminobenzene 5'-phosphate synthase, EC 2.5.1.105
   [1-(2-amino-7-methyl-4-oxo-7,8-dihydro-3H-pteridin-6-yl)]ethyl diphosphate + (1S)-1-(4-aminophenyl)-1,4-anhydro-5-O-phosphonato-D-ribitol -> PPi + [1-(2-amino-7-methyl-4-oxo-7,8-dihydro-3H-pteridin-6-yl)]ethyl-4-(beta-D-ribofuranosyl)aminobenzene 5'-phosphate  (cytosol)
   Genes: sp_C0SP91_C0SP91

Subsystem: tetrahydromethanopterin biosynthesis